Tryptophan metabolism in Pseudomonas putida KT2440
Subsystem of m9-EX_fer_e:2.91Context_Model (extrevaro/e-merlin), a genome-scale metabolic model of Pseudomonas putida KT2440. It holds 3 reactions and 4 genes.
The model file names no subsystems; reactions are grouped by the subsystem or pathway that their identifiers have in BiGG, VMH, KEGG or MetaCyc, so a group may be only a fragment of its pathway.

1. L-Tryptophan decarboxy-lyase (LTDCL), EC 4.1.1.28
   H+ + L-Tryptophan -> CO2 + Tryptamine cytosol  (cytosol)
   Genes: PP_2552

2. Tryptamine:oxygen oxidoreductase(deaminating)(flavin-containing) (TRYPTAOX), EC 1.4.3.21, 1.4.3.22, 1.4.3.4
   H2O + O2 + Tryptamine cytosol -> Hydrogen peroxide + Indole 3 acetaldehyde C10H9NO + Ammonium  (cytosol)
   Genes: PP_4983

3. Aldehyde dehydrogenase (indole-3-acetaldehyde, NAD) (ALDD20x), EC 1.2.1.3
   H2O + Indole 3 acetaldehyde C10H9NO + NAD+ -> 2 H+ + Indole 3 acetate C10H8NO2 + NADH  (cytosol)
   Genes: PP_0545 or PP_2694

Genes: PP_2552, PP_4983, PP_0545, PP_2694